L_paracasei (behzadk/ParaGEM): Transport, extracellular
Organism: an organism or community that the file does not name
36 reactions and 17 genes.
The model file names no subsystems; reactions are grouped by the subsystem or pathway that their identifiers have in BiGG, VMH, KEGG or MetaCyc, so a group may be only a fragment of its pathway.

1. Acetaldehyde reversible transport
   Acetaldehyde [extracellular space] ⇌ Acetaldehyde [cytosol]
   Genes: none (spontaneous)

2. Acetate reversible transport via proton symport
   Acetate [extracellular space] + H+ [extracellular space] ⇌ Acetate [cytosol] + H+ [cytosol]

3. L arganine reversible transport via proton symport
   L-Arginine [extracellular space] + H+ [extracellular space] → L-Arginine [cytosol] + H+ [cytosol]
   Genes: ATCCSD5275_00189

4. Butyrate transport via proton symport, reversible
   Butyrate (n-C4:0) [extracellular space] + H+ [extracellular space] ⇌ Butyrate (n-C4:0) [cytosol] + H+ [cytosol]

5. Benzoate transport (diffusion)
   Benzoate [extracellular space] ⇌ Benzoate [cytosol]
   Genes: none (spontaneous)

6. Choline transport via proton symport
   Choline [extracellular space] + H+ [extracellular space] ⇌ Choline [cytosol] + H+ [cytosol]

7. Citrate reversible transport via symport
   Citrate [extracellular space] + H+ [extracellular space] → Citrate [cytosol] + H+ [cytosol]
   Genes: ATCCSD5275_00714

8. CO2 transporter via diffusion
   CO2 [extracellular space] ⇌ CO2 [cytosol]
   Genes: none (spontaneous)

9. Carnitine/butyrobetaine antiporter
   Gamma-butyrobetaine [cytosol] + L-Carnitine [extracellular space] → L-Carnitine [cytosol] + Gamma-butyrobetaine [extracellular space]

10. Deoxyribose transport via ABC system
   ATP [cytosol] + H2O [cytosol] + Deoxyribose [extracellular space] → ADP [cytosol] + H+ [cytosol] + Phosphate [cytosol] + Deoxyribose [cytosol]

11. Ethanolamine transport via diffusion  extracellular
   Ethanolamine [extracellular space] ⇌ Ethanolamine [cytosol]

12. Glyceraldehyde facilitated diffusion
   D-Glyceraldehyde [extracellular space] ⇌ D-Glyceraldehyde [cytosol]
   Genes: ATCCSD5275_02492

13. Glycerol transport via channel
   Glycerol [cytosol] ⇌ Glycerol [extracellular space]
   Genes: ATCCSD5275_00155 or ATCCSD5275_02492

14. Glycine reversible transport via proton symport
   Glycine [extracellular space] + H+ [extracellular space] ⇌ Glycine [cytosol] + H+ [cytosol]
   Genes: ATCCSD5275_01053 or ATCCSD5275_02467

15. Guanine reversible transport via proton symport
   Guanine [extracellular space] + H+ [extracellular space] → Guanine [cytosol] + H+ [cytosol]
   Genes: ATCCSD5275_00271

16. H2O transport via diffusion
   H2O [extracellular space] ⇌ H2O [cytosol]
   Genes: none (spontaneous)

17. H2St
   Hydrogen sulfide [extracellular space] ⇌ Hydrogen sulfide [cytosol]
   Genes: none (spontaneous)

18. Hypoxanthine reversible transport via proton symport
   H+ [extracellular space] + Hypoxanthine [extracellular space] → H+ [cytosol] + Hypoxanthine [cytosol]
   Genes: ATCCSD5275_00271

19. Potassium reversible transport  via proton symport
   H+ [extracellular space] + Potassium [extracellular space] → H+ [cytosol] + Potassium [cytosol]
   Genes: ATCCSD5275_02688

20. L lysine reversible transport via proton symport
   H+ [extracellular space] + L-Lysine [extracellular space] → H+ [cytosol] + L-Lysine [cytosol]
   Genes: ATCCSD5275_00771

21. Melibiose transport in via symport
   H+ [extracellular space] + Melibiose [extracellular space] → H+ [cytosol] + Melibiose [cytosol]
   Genes: ATCCSD5275_00428

22. Sodium proton antiporter  HNA is 11
   Sodium [cytosol] + H+ [extracellular space] → H+ [cytosol] + Sodium [extracellular space]
   Genes: ATCCSD5275_00801 or ATCCSD5275_01025

23. Sodium proton antiporter (H:NA is 1.5)
   2 Sodium [cytosol] + 3 H+ [extracellular space] → 3 H+ [cytosol] + 2 Sodium [extracellular space]
   Genes: ATCCSD5275_02469

24. Ammonia reversible transport
   Ammonium [extracellular space] ⇌ Ammonium [cytosol]
   Genes: ATCCSD5275_02478 (can also be spontaneous)

25. NMN permease
   NMN [extracellular space] → NMN [cytosol]

26. O2 transport  diffusion
   O2 [extracellular space] ⇌ O2 [cytosol]
   Genes: none (spontaneous)

27. Pantothenate sodium symporter
   Sodium [extracellular space] + (R)-Pantothenate [extracellular space] ⇌ Sodium [cytosol] + (R)-Pantothenate [cytosol]

28. L-serine via sodium symport
   Sodium [extracellular space] + L-Serine [extracellular space] → Sodium [cytosol] + L-Serine [cytosol]
   Genes: ATCCSD5275_02455

29. Spermidine transport out via proton antiport
   Spermidine [cytosol] + H+ [extracellular space] → H+ [cytosol] + Spermidine [extracellular space]
   Genes: ATCCSD5275_02181

30. Succinate transport via proton symport
   H+ [extracellular space] + Succinate [extracellular space] ⇌ H+ [cytosol] + Succinate [cytosol]

31. Thiamine transport in via proton symport
   H+ [extracellular space] + Thiamin [extracellular space] → H+ [cytosol] + Thiamin [cytosol]

32. L-threonine  via sodium symport
   Sodium [extracellular space] + L-Threonine [extracellular space] → Sodium [cytosol] + L-Threonine [cytosol]
   Genes: ATCCSD5275_02455

33. Urea transport via facilitate diffusion
   Urea [extracellular space] ⇌ Urea [cytosol]
   Genes: ATCCSD5275_02492

34. Xanthine reversible transport
   Xanthine [extracellular space] ⇌ Xanthine [cytosol]
   Genes: ATCCSD5275_00634

35. Orntithine reversible transport in via proton symport
   H+ [extracellular space] + Ornithine [extracellular space] → H+ [cytosol] + Ornithine [cytosol]

36. Putrescine/ornithine antiporter
   Ornithine [cytosol] + Putrescine [extracellular space] ⇌ Putrescine [cytosol] + Ornithine [extracellular space]